One subsystem of Lactobacillus salivarius strain LMG 14476 (Tjmoutinho/Lactobacillus), a genome-scale metabolic model of Ligilactobacillus salivarius: 16 reactions and 2 genes.
The model file names no subsystems; reactions are grouped by the subsystem or pathway that their identifiers have in BiGG, VMH, KEGG or MetaCyc, so a group may be only a fragment of its pathway.

1. cobyrinate:L-glutamine amido-ligase (ADP-forming), EC 6.3.5.11
   2 H2O + 2 ATP + 2 L-Glutamine + Cobyrinate <=> 2 ADP + 2 Phosphate + 2 L-Glutamate + 2 H+ + Cob(II)yrinate diamide  (cytosol)
   Genes: 1624__SBML_DOT0SBML_DOT__peg_._444

2. L-Glutamate:tRNA(Glu) ligase (AMP-forming), EC 6.1.1.17, 6.1.1.24
   ATP + L-Glutamate + tRNA-Glu => PPi + AMP + H+ + L-Glutamyl-tRNA-Glu  (cytosol)
   Genes: 1624__SBML_DOT0SBML_DOT__peg_._1337

3. Fe(II):oxygen oxidoreductase, EC 1.16.3.1
   2 H2O + 4 fe3 => O2 + 4 H+ + 4 Fe2+  (cytosol)

4. S-Adenosyl-L-methionine:uroporphyrin-III C-methyltransferase, EC 4.99.1.4
   Sirohydrochlorin + Fe2+ => 2 H+ + Siroheme  (cytosol)

5. protoheme ferro-lyase (protoporphyrin-forming), EC 4.99.1.1
   Heme + 2 H+ => Protoporphyrin + Fe2+  (cytosol)

6. Protoporphyrinogen-IX:oxygen oxidoreductase, EC 1.3.3.4
   6 H2O + 2 Protoporphyrin => 3 O2 + 2 ProtoporphyrinogenIX  (cytosol)

7. Coproporphyrinogen:oxygen oxidoreductase(decarboxylating), EC 1.3.3.3
   2 H2O + 2 CO2 + ProtoporphyrinogenIX => O2 + 2 H+ + CoproporphyrinogenIII  (cytosol)

8. Uroporphyrinogen-III carboxy-lyase, EC 4.1.1.37
   4 CO2 + CoproporphyrinogenIII => 4 H+ + UroporphyrinogenIII  (cytosol)

9. S-Adenosyl-L-methionine:uroporphyrin-III C-methyltransferase, EC 2.1.1.107
   2 S-Adenosyl-L-methionine + UroporphyrinogenIII => 2 S-Adenosyl-homocysteine + H+ + Precorrin 2  (cytosol)

10. S-Adenosyl-L-methionine:uroporphyrin-III C-methyltransferase, EC 1.3.1.76
   NAD + Precorrin 2 => NADH + 2 H+ + Sirohydrochlorin  (cytosol)

11. Nicotinate-nucleotide:dimethylbenzimidazole phospho-D-ribosyltransferase, EC 2.4.2.21
   Nicotinate ribonucleotide + Dimethylbenzimidazole => H+ + Niacin + alpha-Ribazole 5'-phosphate  (cytosol)

12. alpha-ribazole 5-phosphate phosphatase, EC 3.1.3.73
   H2O + alpha-Ribazole 5'-phosphate => Phosphate + alpha-Ribazole  (cytosol)

13. Adenosylcobalamin 5'-phosphate synthase, EC 2.7.8.26
   alpha-Ribazole + Adenosylcobinamide-GDP => H+ + GMP + Calomide  (cytosol)

14. ATP:cobinamide Cobeta-adenosyltransferase, EC 2.5.1.17
   ATP + H+ + Cobinamide => Triphosphate + Adenosyl cobinamide  (cytosol)

15. rxn04413, EC 2.7.1.156
   GTP + Adenosyl cobinamide => GDP + H+ + Adenosyl cobinamide phosphate  (cytosol)

16. Adenosyl cobinamide phosphate guanyltransferase, EC 2.7.7.62
   GTP + Adenosyl cobinamide phosphate => PPi + H+ + Adenosylcobinamide-GDP  (cytosol)

Genes: 1624__SBML_DOT0SBML_DOT__peg_._1337, 1624__SBML_DOT0SBML_DOT__peg_._444

Subsystem: Porphyrin and chlorophyll metabolism